One subsystem of 2702.335 (emmamglass/Gardnerella_Pangenome), a genome-scale metabolic model of Gardnerella vaginalis: 5 reactions and 8 genes.
The model file names no subsystems; reactions are grouped by the subsystem or pathway that their identifiers have in BiGG, VMH, KEGG or MetaCyc, so a group may be only a fragment of its pathway.
Gene identifiers with a prefix, such as gom:D7316_01316, appear to be sequence matches in KEGG and can belong to other species.

- Glycerol-3-phosphate + H2O => Glycerol + Phosphate in the cytosol. Sn-Glycerol-3-Phosphate Phosphohydrolase (EC 3.1.3.21), encoded by gom:D7316_01316 or gva:HMPREF0424_0678.
- Diglucosyl-diacylglycerol + Phosphatidylglycerol <=> Glycerophosphoglycoglycerolipid + 1,2-Diacyl-sn-glycerol in the cytosol. Phosphatidylglycerol:Membrane-Derived-Oligosaccharide-D-Glucose Glycerophosphotransferase (EC 2.7.8.20), encoded by clj:CLJU_c08770.
- UDP-glucose + 1,2-Diacyl-sn-glycerol <=> Glcbeta1->3acyl2Gro + UDP in the cytosol. UDPglucose:1,2-diacylglycerol 3-D-glucosyltransferase (EC 2.4.1.157, 2.4.1.336), encoded by gva:HMPREF0424_1138.
- ATP + 1,2-Diacyl-sn-glycerol <=> 1,2-diacyl-sn-glycerol 3-phosphate + ADP + H+ in the cytosol. ATP:1,2-diacylglycerol 3-phosphotransferase (EC 2.7.1.107), encoded by apr:Apre_0330 or bado:BBMN23_0398.
- CoA + 2 H+ + 1,2-diacyl-sn-glycerol 3-phosphate <=> 1-Acyl-sn-glycerol 3-phosphate + Acyl-CoA in the cytosol. Acyl-Coa:1-Acyl-Sn-Glycerol-3-Phosphate 2-O-Acyltransferase (EC 2.3.1.51), encoded by aey:CDG81_06980 or gva:HMPREF0424_0688.

Subsystem: Glycerolipid metabolism